One subsystem of Path2Models BMID000000141565, a genome-scale metabolic model of Treponema succinifaciens (strain ATCC 33096 / DSM 2489 / 6091): 8 reactions and 10 genes.
The model assigns no subsystems; reactions are grouped by the KEGG pathway of their KEGG reaction, so a group may be only a fragment of its pathway. Arrows are two-way because the pipeline did not curate directions.

1. Succinate:ubiquinone oxidoreductase, EC 1.3.5.1
   succinate(2-) + Ubiquinone ⇌ Ubiquinol + fumarate(2-)  (intracellular)
   Genes: TRESU_RS06770 [Tresu_1322] or TRESU_RS12820 [Tresu_2509]

2. Glutaconyl-1-CoA carboxy-lyase, EC 1.3.8.6, 4.1.1.70
   H(+) + trans-glutaconyl-CoA ⇌ CO(2) + crotonoyl-CoA(4-)  (intracellular)
   Genes: MetaCyc_GHSS_533_MONOMER

3. Butanoyl-CoA:(acceptor) 2,3-oxidoreductase, EC 1.3.1.44, 1.3.8.1, 1.3.99.2
   H(+) + NADH(2-) + crotonoyl-CoA(4-) ⇌ butanoyl-CoA + NAD(+)  (intracellular)

4. butanal:NADP+ oxidoreductase (CoA-acylating), EC 1.2.1.10, 1.2.1.57
   H(+) + butanoyl-CoA + NADPH ⇌ butanal + CoA + NADP(+)  (intracellular)

5. R03545, EC 1.1.1.-
   H(+) + butanal + NADPH ⇌ butan-1-ol + NADP(+)  (intracellular)

6. pyruvate:pyruvate acetaldehydetransferase (decarboxylating), EC 2.2.1.6, 4.1.3.18
   H(+) + 2 pyruvate ⇌ CO(2) + 2-acetyllactate  (intracellular)
   Genes: ilvN [Tresu_0381] or ilvB [Tresu_1469] or ilvB [Tresu_2055] or MetaCyc_GHSS_384_MONOMER or MetaCyc_GHSS_1507_MONOMER or MetaCyc_GHSS_2095_MONOMER

7. pyruvate:ferredoxin 2-oxidoreductase (CoA-acetylating), EC 1.2.7.-, 1.2.7.1
   H(+) + CO(2) + reduced ferredoxin + acetyl-CoA(4-) ⇌ CoA + oxidized ferredoxin + pyruvate  (intracellular)
   Genes: pflB [Tresu_0161]

8. Acetyl-CoA:formate C-acetyltransferase, EC 1.97.1.4, 2.3.1.54
   CoA + pyruvate ⇌ acetyl-CoA(4-) + formate  (intracellular)
   Genes: pflB [Tresu_0161] or MetaCyc_GHSS_165_MONOMER

Genes: ilvN, ilvB, MetaCyc_GHSS_384_MONOMER, MetaCyc_GHSS_1507_MONOMER, MetaCyc_GHSS_2095_MONOMER, pflB, MetaCyc_GHSS_165_MONOMER, TRESU_RS06770, TRESU_RS12820, MetaCyc_GHSS_533_MONOMER

Subsystem: Butanoate metabolism